AGORA2 Escherichia coli O104 H4 str 11 02092: Cell wall biosynthesis
Organism: Escherichia coli O104 H4 str 11 02092
39 reactions and 36 genes.

1. R07384
   CMP + 2 H+ + Plasmenylethanolamine <-> 1-Alkenyl-2-acylglycerol + CDP-ethanolamine(1-)  (cytosol)
   Genes: WP_000964131.1 or BAE64_RS10745
   MetaNetX MNXR17268

2. Ethanolamine ammonia-lyase, EC 4.3.1.7
   Ethanolamine -> Acetaldehyde + Ammonium  (cytosol)
   Genes: BAE64_RS20905 or (BAE64_RS20900 or WP_000372364.1) or (WP_000423729.1 or BAE64_RS00865)
   Rhea 15316; KEGG R00749; MetaNetX MNXR97968

3. Ethanolamine phosphorylase, EC 4.99.1.-
   Ethanolamine + phosphate -> (2-Aminoethyl)phosphonate + Hydrogen peroxide  (cytosol)
   Genes: BAE64_RS26060
   MetaNetX MNXR15609

4. glucosamine-1-phosphate N-acetyltransferase, EC 2.3.1.157
   Acetyl-CoA + D-Glucosamine 1-phosphate -> N-Acetyl-D-glucosamine 1-phosphate + CoA + H+  (cytosol)
   Genes: 1240770.3.978_5_4.peg
   MetaNetX MNXR2417

5. glutamine synthetase (uaaAgld), EC 6.3.1.2
   ATP + Ammonium + Undecaprenyl-diphospho-N-acetylmuramoyl-(N-acetylglucosamine)-L-alanyl-D-glutamyl-L-lysyl-D-alanyl-D-alanine -> ADP + H+ + phosphate + Undecaprenyl-diphospho-N-acetylmuramoyl-(N-acetylglucosamine)-L-alanyl-D-glutaminyl-L-lysyl-D-alanyl-D-alanine  (cytosol)
   Genes: BAE64_RS05550
   MetaNetX MNXR83019

6. 3-hydroxybutyryl-CoA dehydrogenase, EC 1.1.1.157
   3-hydroxyadipyl-CoA + NAD+ -> 2 H+ + NADH + 3-Oxoadipyl-CoA  (cytosol)

7. Hexadecanoyl(palmitoyl)-glycerol-3-phosphate O-acyltransferase
   Glycerol 3-phosphate + fa6coa,Iso-C16:0 CoA Isohexadecanoyl-CoA <-> 1-hexadecanoyl-sn-glycerol 3-phosphate + CoA  (cytosol)
   Genes: (WP_001272796.1 or BAE64_RS06510) or (BAE64_RS00655 and BAE64_RS24555)
   MetaNetX MNXR80496

8. phosphoglucosamine mutase, EC 5.4.2.10
   D-Glucosamine 1-phosphate <-> D-Glucosamine 6-phosphate  (cytosol)
   Genes: 1240770.3.5030_3.peg
   MetaNetX MNXR4183

9. Stearoyl-glycerol-3-phosphate O-acyltransferase
   Glycerol 3-phosphate + Stearoyl-CoA (n-C18:0CoA) -> 1-octadecanoyl-sn-glycerol 3-phosphate + CoA  (cytosol)
   Genes: (WP_001272796.1 or BAE64_RS06510) or (BAE64_RS00655 and BAE64_RS24555)
   MetaNetX MNXR92341

10. Tetradecanoyl-CoA(myristoyl)-glycerol-3-phosphate O-acyltransferase
   Glycerol 3-phosphate + Tetradecanoyl-CoA (n-C14:0CoA) <-> 1-tetradecanoyl-sn-glycerol 3-phosphate + CoA  (cytosol)
   Genes: (WP_001272796.1 or BAE64_RS06510) or (BAE64_RS00655 and BAE64_RS24555)
   MetaNetX MNXR28660

11. dTDP-4-amino-4,6-dideoxy-D-glucose transaminase, EC 2.6.1.59
   dTDP-4-dehydro-6-deoxy-alpha-D-glucose(2-) + L-glutamate -> 2-Oxoglutarate + dTDP-4-amino-4,6-dideoxy-D-galactose  (cytosol)
   Genes: BAE64_RS05140
   MetaNetX MNXR76035

12. dTDP-4-amino-4,6-dideoxy-D-glucose acetyltransferase, EC 2.3.1.210
   Acetyl-CoA + dTDP-4-amino-4,6-dideoxy-D-galactose -> CoA + dTDP-4-acetamido-4,6-dideoxy-D-galactose + H+  (cytosol)
   Genes: BAE64_RS05135
   MetaNetX MNXR94268

13. DTDP-4-Dehydrorhamnose 3, 5-Epimerase, EC 5.1.3.13
   dTDP-4-dehydro-6-deoxy-alpha-D-glucose(2-) -> dTDP-4-dehydro-6-deoxy-L-mannose(2-)  (cytosol)
   MetaNetX MNXR74752

14. myristoyl-lipoteichoic acid synthesis (n=24), linked, N-acetylglucosamine substituted, EC 2.7.8.-
   Myristoyllipoteichoic acid (n=24), linked, unsubstituted + 24 UDP-N-acetyl-alpha-D-glucosamine(2-) <-> 24 H+ + Myristoyllipoteichoic acid (n=24), linked, N-acetyl-D-glucosamine + 24 UDP  (cytosol)
   Genes: BAE64_RS05105
   MetaNetX MNXR67455

15. palmitoyl-lipoteichoic acid synthesis (n=24), linked, N-acetylglucosamine substituted, EC 2.7.8.-
   Palmitoyllipoteichoic acid (n=24), linked, unsubstituted + 24 UDP-N-acetyl-alpha-D-glucosamine(2-) <-> 24 H+ + Palmitoyllipoteichoic acid (n=24), linked, N-acetyl-D-glucosamine + 24 UDP  (cytosol)
   Genes: BAE64_RS05105
   MetaNetX MNXR67454

16. stearoyl-lipoteichoic acid synthesis (n=24), linked, N-acetylglucosamine substituted, EC 2.7.8.-
   Stearoyllipoteichoic acid (n=24), linked, unsubstituted + 24 UDP-N-acetyl-alpha-D-glucosamine(2-) <-> 24 H+ + Stearoyllipoteichoic acid (n=24), linked, N-acetyl-D-glucosamine + 24 UDP  (cytosol)
   Genes: BAE64_RS05105
   MetaNetX MNXR67456

17. anteisopentadecanoyl-lipoteichoic acid synthesis (n=24), linked, N-acetylglucosamine substituted, EC 2.7.8.-
   Anteisopentadecanoyllipoteichoic acid (n=24), linked, unsubstituted + 24 UDP-N-acetyl-alpha-D-glucosamine(2-) <-> Anteisopentadecanoyllipoteichoic acid (n=24), linked, N-acetyl-D-glucosamine + 24 H+ + 24 UDP  (cytosol)
   Genes: BAE64_RS05105
   MetaNetX MNXR67461

18. anteisoheptadecanoyl-lipoteichoic acid synthesis (n=24), linked, N-acetylglucosamine substituted, EC 2.7.8.-
   Anteisoheptadecanoyllipoteichoic acid (n=24), linked, unsubstituted + 24 UDP-N-acetyl-alpha-D-glucosamine(2-) <-> Anteisoheptadecanoyllipoteichoic acid (n=24), linked, N-acetyl-D-glucosamine + 24 H+ + 24 UDP  (cytosol)
   Genes: BAE64_RS05105
   MetaNetX MNXR67458

19. isotetradecanoyl-lipoteichoic acid synthesis (n=24), linked, N-acetylglucosamine substituted, EC 2.7.8.-
   Isotetradecanoyllipoteichoic acid (n=24), linked, unsubstituted + 24 UDP-N-acetyl-alpha-D-glucosamine(2-) <-> 24 H+ + Isotetradecanoyllipoteichoic acid (n=24), linked, N-acetyl-D-glucosamine + 24 UDP  (cytosol)
   Genes: BAE64_RS05105
   MetaNetX MNXR67459

20. isopentadecanoyl-lipoteichoic acid synthesis (n=24), linked, N-acetylglucosamine substituted, EC 2.7.8.-
   Isopentadecanoyllipoteichoic acid (n=24), linked, unsubstituted + 24 UDP-N-acetyl-alpha-D-glucosamine(2-) <-> 24 H+ + Isopentadecanoyllipoteichoic acid (n=24), linked, N-acetyl-D-glucosamine + 24 UDP  (cytosol)
   Genes: BAE64_RS05105
   MetaNetX MNXR67460

21. isohexadecanoyl-lipoteichoic acid synthesis (n=24), linked, N-acetylglucosamine substituted, EC 2.7.8.-
   Isohexadecanoyllipoteichoic acid (n=24), linked, unsubstituted + 24 UDP-N-acetyl-alpha-D-glucosamine(2-) <-> 24 H+ + Isohexadecanoyllipoteichoic acid (n=24), linked, N-acetyl-D-glucosamine + 24 UDP  (cytosol)
   Genes: BAE64_RS05105
   MetaNetX MNXR67462

22. isoheptadecanoyl-lipoteichoic acid synthesis (n=24), linked, N-acetylglucosamine substituted, EC 2.7.8.-
   Isoheptadecanoyllipoteichoic acid (n=24), linked, unsubstituted + 24 UDP-N-acetyl-alpha-D-glucosamine(2-) <-> 24 H+ + Isoheptadecanoyllipoteichoic acid (n=24), linked, N-acetyl-D-glucosamine + 24 UDP  (cytosol)
   Genes: BAE64_RS05105
   MetaNetX MNXR67457

23. UDP-N-acetylenolpyruvoylglucosamine reductase, EC 1.1.1.158
   H+ + NADPH + UDP-N-acetyl-3-O-(1-carboxyvinyl)-D-glucosamine -> NADP+ + UDP-N-acetylmuramate  (cytosol)
   Genes: BAE64_RS06135 or WP_001016695.1
   MetaNetX MNXR55988

24. UDP-N-acetylmuramoyl-L-alanine synthetase, EC 6.3.2.8
   L-alanine + ATP + UDP-N-acetylmuramate -> ADP + H+ + phosphate + UDP-N-acetylmuramoyl-L-alanine  (cytosol)
   Genes: BAE64_RS10765 or (WP_000919231.1 or WP_000044868.1)
   MetaNetX MNXR55986

25. UDP-N-acetylmuramoyl-L-alanyl-D-glutamate synthetase, EC 6.3.2.9
   ATP + D-Glutamate + UDP-N-acetylmuramoyl-L-alanine -> ADP + H+ + phosphate + UDP-N-acetylmuramoyl-L-alanyl-D-glutamate  (cytosol)
   Genes: BAE64_RS10750
   MetaNetX MNXR5205

26. UDP-N-acetylmuramoyl-L-alanyl-D-glutamate:L-lysine ligase
   ATP + L-lysine + UDP-N-acetylmuramoyl-L-alanyl-D-glutamate <-> ADP + H+ + phosphate + UDP-N-acetylmuramoyl-L-alanyl-alpha-D-glutamyl-L-lysine  (cytosol)
   Genes: BAE64_RS23290 or WP_000192748.1

27. UDP-N-acetylmuramoyl-L-alanyl-D-glutamyl-meso-2,6-diaminopimelate synthetase, EC 6.3.2.13
   meso-2,6-Diaminoheptanedioate + ATP + UDP-N-acetylmuramoyl-L-alanyl-D-glutamate -> ADP + H+ + phosphate + UDP-N-acetylmuramoyl-L-alanyl-D-gamma-glutamyl-meso-2,6-diaminopimelate  (cytosol)
   Genes: BAE64_RS10735
   MetaNetX MNXR5186

28. UDP-N-acetylmuramoyl-L-alanyl-D-glutamyl-meso-2,6-diaminopimeloyl-D-alanyl-D-alanine synthetase, EC 6.3.2.15
   D-Alanyl-D-alanine + ATP + UDP-N-acetylmuramoyl-L-alanyl-D-gamma-glutamyl-meso-2,6-diaminopimelate -> ADP + H+ + phosphate + UDP-N-acetylmuramoyl-L-alanyl-D-glutamyl-meso-2,6-diaminopimeloyl-D-alanyl-D-alanine  (cytosol)
   MetaNetX MNXR5251

29. phospho-N-acetylmuramoyl-pentapeptide-transferase (meso-2,6-diaminopimelate), EC 2.7.8.13
   Undecaprenyl phosphate + UDP-N-acetylmuramoyl-L-alanyl-D-glutamyl-meso-2,6-diaminopimeloyl-D-alanyl-D-alanine -> Undecaprenyl-diphospho-N-acetylmuramoyl-L-alanyl-D-glutamyl-meso-2,6-diaminopimeloyl-D-alanyl-D-alanine + UMP  (cytosol)
   Genes: WP_000964131.1 or BAE64_RS10745
   MetaNetX MNXR4101

30. UDP-N-acetylglucosamine-N-acetylmuramyl-(pentapeptide)pyrophosphoryl-undecaprenol N-acetylglucosamine transferase, EC 2.4.1.227
   UDP-N-acetyl-alpha-D-glucosamine(2-) + Undecaprenyl-diphospho-N-acetylmuramoyl-L-alanyl-D-glutamyl-meso-2,6-diaminopimeloyl-D-alanyl-D-alanine -> H+ + Undecaprenyl-diphospho-N-acetylmuramoyl-(N-acetylglucosamine)-L-ala-D-glu-meso-2,6-diaminopimeloyl-D-ala-D-ala + UDP  (cytosol)
   Genes: BAE64_RS10760 or WP_000016559.1
   MetaNetX MNXR55985

31. glutamine synthetase (uaagmda), EC 6.3.1.2
   ATP + Ammonium + Undecaprenyl-diphospho-N-acetylmuramoyl-(N-acetylglucosamine)-L-ala-D-glu-meso-2,6-diaminopimeloyl-D-ala-D-ala -> ADP + H+ + phosphate + Undecaprenyl-diphospho-N-acetylmuramoyl-(N-acetylglucosamine)-L-alanyl-D-glutaminyl-meso-2,6-diaminopimeloyl-D-alanyl-D-alanine  (cytosol)
   Genes: BAE64_RS05550
   MetaNetX MNXR83021

32. Peptidoglycan subunit synthesis
   Peptidoglycan polymer (n-1 subunits) + H+ + Undecaprenyl-diphospho-N-acetylmuramoyl-(N-acetylglucosamine)-L-ala-D-glu-meso-2,6-diaminopimeloyl-D-ala-D-ala -> Peptidoglycan polymer (n subunits) + CO2 + Undecaprenyl diphosphate  (cytosol)
   Genes: BAE64_RS11060 or BAE64_RS26195
   MetaNetX MNXR67415

33. undecaprenyl-diphosphatase, EC 3.6.1.27
   H2O + Undecaprenyl diphosphate -> H+ + phosphate + Undecaprenyl phosphate  (cytosol)
   Genes: WP_000892317.1 or BAE64_RS24545 or WP_001305111.1
   MetaNetX MNXR55989

34. UDP-N-acetylglucosamine:undecaprenylphosphate N-acetylglucosamine -1-phosphate transferase, EC 2.7.8.33
   UDP-N-acetyl-alpha-D-glucosamine(2-) + Undecaprenyl phosphate -> UMP + Undecaprenyl diphospho N-acetyl-glucosamine  (cytosol)
   Genes: BAE64_RS05105
   MetaNetX MNXR81467

35. phospho-N-acetylmuramoyl-pentapeptide-transferase (gamma-glutamate), EC 2.7.8.13
   UDP-N-acetylmuramoyl-L-alanyl-gamma-D-glutamyl-L-lysyl-D-alanyl-D-alanine + Undecaprenyl phosphate -> Undecaprenyl-diphospho-N-acetylmuramoyl-L-alanyl-gamma-D-glutamyl-L-lysyl-D-alanyl-D-alanine + UMP  (cytosol)
   Genes: WP_000964131.1 or BAE64_RS10745
   MetaNetX MNXR55822

36. UDP-N-acetylglucosamine-N-acetylmuramyl-(pentapeptide)pyrophosphoryl-undecaprenol N-acetylglucosamine transferase, EC 2.4.1.227
   Undecaprenyl-diphospho-N-acetylmuramoyl-L-alanyl-gamma-D-glutamyl-L-lysyl-D-alanyl-D-alanine + UDP-N-acetyl-alpha-D-glucosamine(2-) -> H+ + Undecaprenyl-diphospho-N-acetylmuramoyl-(N-acetylglucosamine)-L-alanyl-gamma-D-glutamyl-L-lysyl-D-alanyl-D-alanine + UDP  (cytosol)
   Genes: WP_000016559.1 or BAE64_RS10760
   MetaNetX MNXR55984

37. glutamine synthetase (uaaGgla), EC 6.3.1.2
   ATP + Ammonium + Undecaprenyl-diphospho-N-acetylmuramoyl-(N-acetylglucosamine)-L-alanyl-gamma-D-glutamyl-L-lysyl-D-alanyl-D-alanine -> ADP + H+ + phosphate + Undecaprenyl-diphospho-N-acetylmuramoyl-(N-acetylglucosamine)-L-alanyl-D-isoglutaminyl-L-lysyl-D-alanyl-D-alanine  (cytosol)
   Genes: BAE64_RS05550
   MetaNetX MNXR83020

38. Undecaprenyl diphosphate synthase, EC 2.5.1.31
   Farnesyl diphosphate + 8 Isopentenyl diphosphate -> 8 Diphosphate + Undecaprenyl diphosphate  (cytosol)
   Genes: BAE64_RS11175
   MetaNetX MNXR55990

39. URFGTT, EC 2.1.1.-
   2-Octaprenyl-6-methoxy-1,4-benzoquinone + S-Adenosyl-L-methionine -> 2-Octaprenyl-3-methyl-6-methoxy-1,4-benzoquinone + S-Adenosyl-L-homocysteine + H+  (cytosol)
   Genes: 1240770.3.1077_13.peg
   MetaNetX MNXR56039